glycolysis I (from glucose 6-phosphate) in an organism or community that the file does not name
Subsystem of GCA_013009555.1 (dienerlab/2026_strain_course), a genome-scale metabolic model of an organism or community that the file does not name. It holds 44 reactions and 21 genes.

1. 2-phospho-D-glycerate hydro-lyase (phosphoenolpyruvate-forming), EC 4.2.1.11
   2-Phospho-D-glycerate <=> H2O + Phosphoenolpyruvate  (cytosol)
   Genes: CP046176_1_1470 or CP046176_1_4093

2. ATP:pyruvate 2-O-phosphotransferase, EC 2.7.1.40
   H+ + ADP + Phosphoenolpyruvate => Pyruvate + ATP  (cytosol)
   Genes: CP046176_1_4136

3. ATP:pyruvate,water phosphotransferase, EC 2.7.9.2
   Pyruvate + H2O + ATP => 3 H+ + Phosphate + AMP + Phosphoenolpyruvate  (cytosol)

4. GTP:pyruvate 2-O-phosphotransferase, EC 2.7.1.40
   H+ + Phosphoenolpyruvate + GDP => Pyruvate + GTP  (cytosol)
   Genes: CP046176_1_4136

5. CTP:pyruvate 2-O-phosphotransferase, EC 2.7.1.40
   H+ + Phosphoenolpyruvate + CDP => Pyruvate + CTP  (cytosol)
   Genes: CP046176_1_4136

6. CTP:D-fructose-6-phosphate 1-phosphotransferase, EC 2.7.1.11
   CTP + D-fructose-6-phosphate => H+ + CDP + D-fructose-1,6-bisphosphate  (cytosol)
   Genes: CP046176_1_1415 or CP046176_1_4340 or CP046176_1_670 or CP046176_1_708

7. D-Fructose-1,6-bisphosphate 1-phosphohydrolase, EC 3.1.3.11
   H2O + D-fructose-1,6-bisphosphate => Phosphate + D-fructose-6-phosphate  (cytosol)
   Genes: CP046176_1_1741

8. ATP:D-fructose-6-phosphate 1-phosphotransferase, EC 2.7.1.11
   ATP + D-fructose-6-phosphate => H+ + ADP + D-fructose-1,6-bisphosphate  (cytosol)
   Genes: CP046176_1_1415 or CP046176_1_4340 or CP046176_1_670 or CP046176_1_708

9. D-fructose-1,6-bisphosphate D-glyceraldehyde-3-phosphate-lyase (glycerone-phosphate-forming), EC 4.1.2.13
   D-fructose-1,6-bisphosphate <=> Glycerone-phosphate + Glyceraldehyde3-phosphate  (cytosol)
   Genes: CP046176_1_1411 or CP046176_1_425 or CP046176_1_619

10. D-glyceraldehyde-3-phosphate aldose-ketose-isomerase, EC 5.3.1.1
   Glyceraldehyde3-phosphate <=> Glycerone-phosphate  (cytosol)
   Genes: CP046176_1_3697

11. Sedoheptulose 1,7-bisphosphate D-glyceraldehyde-3-phosphate-lyase, EC 4.1.2.13
   Sedoheptulose 1,7-bisphosphate <=> Glycerone-phosphate + D-Erythrose4-phosphate  (cytosol)
   Genes: CP046176_1_1411 or CP046176_1_425 or CP046176_1_619

12. D-Fructose 1-phosphate D-glyceraldehyde-3-phosphate-lyase, EC 4.1.2.13
   D-fructose-1-phosphate <=> Glycerone-phosphate + D-Glyceraldehyde  (cytosol)
   Genes: CP046176_1_1411 or CP046176_1_425 or CP046176_1_619

13. beta-D-fructose-1,6-bisphosphate D-glyceraldehyde-3-phosphate-lyase (glycerone-phosphate-forming), EC 4.1.2.13
   1,6-di-O-phosphonato-beta-D-fructofuranose <=> Glycerone-phosphate + Glyceraldehyde3-phosphate  (cytosol)
   Genes: CP046176_1_1411 or CP046176_1_425 or CP046176_1_619

14. D-Glyceraldehyde-3-phosphate:NAD+ oxidoreductase(phosphorylating), EC 1.2.1.12
   Phosphate + NAD + Glyceraldehyde3-phosphate <=> H+ + NADH + 1,3-Bisphospho-D-glycerate  (cytosol)
   Genes: CP046176_1_2550

15. ATP:3-phospho-D-glycerate 1-phosphotransferase, EC 2.7.2.3
   ATP + 3-Phosphoglycerate <=> ADP + 1,3-Bisphospho-D-glycerate  (cytosol)
   Genes: CP046176_1_863

16. 3-phospho-D-glycerate 1,2-phosphomutase, EC 5.4.2.11
   H+ + 1,3-Bisphospho-D-glycerate => DPG  (cytosol)
   Genes: CP046176_1_1412 or CP046176_1_620

17. 2,3-bisphospho-D-glycerate 2-phosphohydrolase, EC 5.4.2.11
   H2O + DPG => 2 H+ + Phosphate + 3-Phosphoglycerate  (cytosol)
   Genes: CP046176_1_1412 or CP046176_1_620

18. 2-Phospho-D-glycerate 2,3-phosphomutase, EC 5.4.2.12
   2-Phospho-D-glycerate <=> 3-Phosphoglycerate  (cytosol)
   Genes: CP046176_1_1412 or CP046176_1_195 or CP046176_1_620 or CP046176_1_789

19. UTP:D-fructose-6-phosphate 1-phosphotransferase, EC 2.7.1.11
   UTP + D-fructose-6-phosphate => H+ + UDP + D-fructose-1,6-bisphosphate  (cytosol)
   Genes: CP046176_1_1415 or CP046176_1_4340 or CP046176_1_670 or CP046176_1_708

20. ITP:D-fructose-6-phosphate 1-phosphotransferase, EC 2.7.1.11
   ITP + D-fructose-6-phosphate => H+ + IDP + D-fructose-1,6-bisphosphate  (cytosol)
   Genes: CP046176_1_1415 or CP046176_1_4340 or CP046176_1_670 or CP046176_1_708

21. ITP:pyruvate 2-O-phosphotransferase, EC 2.7.1.40
   H+ + Phosphoenolpyruvate + IDP => Pyruvate + ITP  (cytosol)
   Genes: CP046176_1_4136

22. ITP:Sedoheptulose 7-phosphate 1-phosphotransferase, EC 2.7.1.11
   ITP + Sedoheptulose7-phosphate => H+ + IDP + Sedoheptulose 1,7-bisphosphate  (cytosol)
   Genes: CP046176_1_1415 or CP046176_1_4340 or CP046176_1_670 or CP046176_1_708

23. ITP:D-Tagatose 6-phosphate 1-phosphotransferase, EC 2.7.1.11
   ITP + D-Tagatose 6-phosphate => H+ + IDP + D-Tagatose 1,6-biphosphate  (cytosol)
   Genes: CP046176_1_1415 or CP046176_1_4340 or CP046176_1_670 or CP046176_1_708

24. ITP:D-fructose-6-phosphate 1-phosphotransferase, EC 2.7.1.11
   ITP + 6-O-phosphonato-beta-D-fructofuranose => H+ + IDP + 1,6-di-O-phosphonato-beta-D-fructofuranose  (cytosol)
   Genes: CP046176_1_1415 or CP046176_1_4340 or CP046176_1_670 or CP046176_1_708

25. beta-D-Fructose 1,6-bisphosphate 1-phosphohydrolase, EC 3.1.3.11
   H2O + 1,6-di-O-phosphonato-beta-D-fructofuranose => Phosphate + 6-O-phosphonato-beta-D-fructofuranose  (cytosol)
   Genes: CP046176_1_1741

26. CTP:D-fructose-6-phosphate 1-phosphotransferase, EC 2.7.1.11
   CTP + 6-O-phosphonato-beta-D-fructofuranose => H+ + CDP + 1,6-di-O-phosphonato-beta-D-fructofuranose  (cytosol)
   Genes: CP046176_1_1415 or CP046176_1_4340 or CP046176_1_670 or CP046176_1_708

27. Fructose-bisphosphatase, EC 3.1.3.11
   H2O + 1,6-di-O-phosphonato-beta-D-fructofuranose => Phosphate + D-fructose-6-phosphate  (cytosol)
   Genes: CP046176_1_1741

28. D-glucose-6-phosphate aldose-ketose-isomerase, EC 5.3.1.9
   D-glucose-6-phosphate <=> D-fructose-6-phosphate  (cytosol)
   Genes: CP046176_1_3127 or CP046176_1_4494 or CP046176_1_523

29. beta-D-Glucose 6-phosphate ketol-isomerase, EC 5.3.1.9
   beta-D-Glucose 6-phosphate <=> D-fructose-6-phosphate  (cytosol)
   Genes: CP046176_1_3127 or CP046176_1_4494 or CP046176_1_523

30. UTP:D-fructose-6-phosphate 1-phosphotransferase, EC 2.7.1.11
   UTP + 6-O-phosphonato-beta-D-fructofuranose => H+ + UDP + 1,6-di-O-phosphonato-beta-D-fructofuranose  (cytosol)
   Genes: CP046176_1_1415 or CP046176_1_4340 or CP046176_1_670 or CP046176_1_708

31. alpha-D-Glucose 6-phosphate ketol-isomerase, EC 5.3.1.9
   6-O-phosphonato-alpha-D-glucopyranose <=> 6-O-phosphonato-beta-D-fructofuranose  (cytosol)
   Genes: CP046176_1_3127 or CP046176_1_4494 or CP046176_1_523

32. ATP:D-fructose-6-phosphate 1-phosphotransferase, EC 2.7.1.11
   ATP + 6-O-phosphonato-beta-D-fructofuranose => H+ + ADP + 1,6-di-O-phosphonato-beta-D-fructofuranose  (cytosol)
   Genes: CP046176_1_1415 or CP046176_1_4340 or CP046176_1_670 or CP046176_1_708

33. CTP:Sedoheptulose 7-phosphate 1-phosphotransferase, EC 2.7.1.11
   CTP + Sedoheptulose7-phosphate => H+ + CDP + Sedoheptulose 1,7-bisphosphate  (cytosol)
   Genes: CP046176_1_1415 or CP046176_1_4340 or CP046176_1_670 or CP046176_1_708

34. CTP:D-Tagatose 6-phosphate 1-phosphotransferase, EC 2.7.1.11
   CTP + D-Tagatose 6-phosphate => H+ + CDP + D-Tagatose 1,6-biphosphate  (cytosol)
   Genes: CP046176_1_1415 or CP046176_1_4340 or CP046176_1_670 or CP046176_1_708

35. UTP:pyruvate 2-O-phosphotransferase, EC 2.7.1.40
   H+ + UDP + Phosphoenolpyruvate => Pyruvate + UTP  (cytosol)
   Genes: CP046176_1_4136

36. UTP:Sedoheptulose 7-phosphate 1-phosphotransferase, EC 2.7.1.11
   UTP + Sedoheptulose7-phosphate => H+ + UDP + Sedoheptulose 1,7-bisphosphate  (cytosol)
   Genes: CP046176_1_1415 or CP046176_1_4340 or CP046176_1_670 or CP046176_1_708

37. UTP:D-Tagatose 6-phosphate 1-phosphotransferase, EC 2.7.1.11
   UTP + D-Tagatose 6-phosphate => H+ + UDP + D-Tagatose 1,6-biphosphate  (cytosol)
   Genes: CP046176_1_1415 or CP046176_1_4340 or CP046176_1_670 or CP046176_1_708

38. dATP:pyruvate 2-O-phosphotransferase, EC 2.7.1.40
   H+ + Phosphoenolpyruvate + dADP => Pyruvate + dATP  (cytosol)
   Genes: CP046176_1_4136

39. dGTP:pyruvate 2-O-phosphotransferase, EC 2.7.1.40
   H+ + Phosphoenolpyruvate + dGDP => Pyruvate + dGTP  (cytosol)
   Genes: CP046176_1_4136

40. NTP:pyruvate O2-phosphotransferase, EC 2.7.1.40
   H+ + Phosphoenolpyruvate + NDP => Pyruvate + NTP  (cytosol)
   Genes: CP046176_1_4136

41. ATP:Sedoheptulose 7-phosphate 1-phosphotransferase, EC 2.7.1.11
   ATP + Sedoheptulose7-phosphate => H+ + ADP + Sedoheptulose 1,7-bisphosphate  (cytosol)
   Genes: CP046176_1_1415 or CP046176_1_4340 or CP046176_1_670 or CP046176_1_708

42. alpha-D-Glucose 6-phosphate ketol-isomerase, EC 5.3.1.9
   D-glucose-6-phosphate <=> beta-D-Glucose 6-phosphate  (cytosol)
   Genes: CP046176_1_3127 or CP046176_1_4494 or CP046176_1_523

43. ATP:D-tagatose-6-phosphate 1-phosphotransferase, EC 2.7.1.11
   ATP + D-Tagatose 6-phosphate => H+ + ADP + D-Tagatose 1,6-biphosphate  (cytosol)
   Genes: CP046176_1_1415 or CP046176_1_4340 or CP046176_1_670 or CP046176_1_708

44. 3-Phospho-D-erythronate hydro-lyase, EC 4.2.1.11
   3-Phospho-D-erythronate <=> H2O + Phosphoenol-4-deoxy-3-tetrulosonate  (cytosol)
   Genes: CP046176_1_1470 or CP046176_1_4093